Degradation of aromatic compounds - Streptococcus equi subsp. zooepidemicus MGCS10565
KEGG pathway sez01220
Organism: Streptococcus equi subsp. zooepidemicus MGCS10565 (Prokaryotes > Bacteria > Bacilli > Streptococcus)
Genes are placed on KEGG's reference pathway by orthology. The organism may not use every step.
Class: Pathway map

## Reactions
2-Hydroxymuconate <=> gamma-Oxalocrotonate (R03966, EC 5.3.2.6). Catalysed by 4-oxalocrotonate tautomerase: Sez_1033.
Acetaldehyde => Acetyl-CoA. Acetaldehyde + CoA + NAD+ <=> Acetyl-CoA + NADH + H+ (R00228, EC 1.2.1.10). Catalysed by acetaldehyde dehydrogenase / alcohol dehydrogenase: adh2 (Sez_0043).
2-Hydroxy-5-methyl-cis,cis-muconate <=> 2-Oxo-5-methyl-cis-muconate (R05389, EC 5.3.2.6). Catalysed by 4-oxalocrotonate tautomerase: Sez_1033.
1-Hydroxymethylnaphthalene => 1-Naphthaldehyde. 1-Hydroxymethylnaphthalene + NAD+ <=> 1-Naphthaldehyde + NADH + H+ (R06917, EC 1.1.1.1). Catalysed by acetaldehyde dehydrogenase / alcohol dehydrogenase: adh2; alcohol dehydrogenase, propanol-preferring: adhA (Sez_0046).
(2-Naphthyl)methanol => 2-Naphthaldehyde. (2-Naphthyl)methanol + NAD+ <=> 2-Naphthaldehyde + NADH + H+ (R06927, EC 1.1.1.1). Catalysed by acetaldehyde dehydrogenase / alcohol dehydrogenase: adh2; alcohol dehydrogenase, propanol-preferring: adhA.
